Path2Models BMID000000140250: Starch and sucrose metabolism
Organism: Bacillus anthracis str. Sterne
22 reactions and 20 genes.
The model assigns no subsystems; reactions are grouped by the KEGG pathway of their KEGG reaction, so a group may be only a fragment of its pathway. Arrows are two-way because the pipeline did not curate directions.

1. alpha-D-Glucose 6-phosphate ketol-isomerase, EC 5.3.1.9
   beta-D-fructofuranose 6-phosphate(2-) ⇌ alpha-D-glucose 6-phosphate(2-)  (intracellular)
   Genes: BAS4767
   KEGG R02740

2. alpha-D-Glucose 1-phosphate 1,6-phosphomutase, EC 5.4.2.10, 5.4.2.2, 5.4.2.5, 5.4.2.6, 5.4.2.8
   alpha-D-glucose 6-phosphate(2-) ⇌ alpha-D-glucose 1-phosphate(2-)  (intracellular)
   Genes: BAS4790
   KEGG R00959

3. UTP:alpha-D-glucose-1-phosphate uridylyltransferase, EC 2.7.7.9
   H(+) + diphosphate(3-) + UDP-D-glucose(2-) ⇌ H(+) + UTP (3-) + alpha-D-glucose 1-phosphate(2-)  (intracellular)
   Genes: BAS4789
   KEGG R00289

4. ATP:alpha-D-glucose-1-phosphate adenylyltransferase, EC 2.7.7.27
   H(+) + ATP + alpha-D-glucose 1-phosphate(2-) ⇌ diphosphate(3-) + ADP-D-glucose  (intracellular)
   Genes: BAS4759 or BAS4760
   KEGG R00948

5. ADP-glucose:1,4-alpha-D-glucan 4-alpha-D-glucosyltransferase, EC 2.4.1.21
   linear maltodextrin + ADP ⇌ ADP-D-glucose + linear maltodextrin  (intracellular)
   Genes: BAS4758
   KEGG R02421, R06049

6. 1,4-alpha-D-Glucan:1,4-alpha-D-glucan 6-alpha-D-(1,4-alpha-D-glucano)-transferase, EC 2.4.1.18
   linear maltodextrin ⇌ starch  (intracellular)
   Genes: BAS4761
   KEGG R02110, R06186

7. 1,4-alpha-D-Glucan glucanohydrolase, EC 3.2.1.1
   starch ⇌ starch + H2O  (intracellular)
   Genes: BAS3291
   KEGG R02108, R06209

8. 1,4-alpha-D-Glucan:orthophosphate alpha-D-glucosyltransferase, EC 2.4.1.1
   linear maltodextrin + alpha-D-glucose 1-phosphate(2-) ⇌ starch + phosphate  (intracellular)
   Genes: BAS4757
   KEGG R02111, R06185

9. 1,4-alpha-D-Glucan glucohydrolase, EC 3.2.1.10, 3.2.1.3
   starch + H2O ⇌ starch + alpha-D-glucose  (intracellular)
   Genes: BAS3924
   KEGG R01790, R01791

10. ATP:alpha-D-glucose 6-phosphotransferase, EC 2.7.1.1, 2.7.1.2
   H(+) + alpha-D-glucose 6-phosphate(2-) + ADP ⇌ ATP + alpha-D-glucose  (intracellular)
   Genes: BAS4165
   KEGG R01786

11. sucrose alpha-glucohydrolase, EC 3.2.1.20, 3.2.1.21, 3.2.1.22, 3.2.1.26, 3.2.1.48
   sucrose + H2O ⇌ beta-D-fructofuranose + alpha-D-glucose  (intracellular)
   Genes: BAS0357 or BAS0717
   KEGG R00802, R06088

12. maltose glucohydrolase, EC 3.2.1.20
   maltose + H2O ⇌ 2 alpha-D-glucose  (intracellular)
   Genes: BAS0357
   KEGG R00028, R06084

13. Isomaltose 6-alpha-D-glucanohydrolase, EC 3.2.1.10, 3.2.1.21
   H2O + isomaltose ⇌ D-glucopyranose + alpha-D-glucose  (intracellular)
   Genes: BAS3924
   KEGG R01718

14. alpha-D-Glucose 6-phosphate phosphohydrolase, EC 3.1.3.9
   H2O + alpha-D-glucose 6-phosphate(2-) ⇌ phosphate + alpha-D-glucose  (intracellular)
   Genes: BAS4165
   KEGG R01788

15. alpha,alpha-Trehalose-6-phosphate phosphoglucohydrolase, EC 3.2.1.122, 3.2.1.93
   H2O + alpha,alpha-trehalose 6-phosphate(2-) ⇌ D-glucopyranose + beta-D-glucose 6-phosphate(2-)  (intracellular)
   Genes: BAS0599
   KEGG R00837, R06113

16. 1,4-alpha-D-Glucan:1,4-alpha-D-glucan 4-alpha-D-glycosyltransferase, EC 2.4.1.25
   maltose ⇌ D-glucopyranose + linear maltodextrin  (intracellular)
   Genes: BAS0357
   KEGG R05196, R06069

17. ATP:D-fructose 6-phosphotransferase, EC 2.7.1.1, 2.7.1.4
   H(+) + ADP + beta-D-fructofuranose 6-phosphate(2-) ⇌ beta-D-fructofuranose + ATP  (intracellular)
   Genes: BAS0716
   KEGG R00760, R00867

18. Sucrose 6-phosphate fructohydrolase, EC 3.2.1.26, 3.2.1.-
   H2O + Sucrose 6-phosphate ⇌ beta-D-fructofuranose + alpha-D-glucose 6-phosphate(2-)  (intracellular)
   Genes: BAS0717
   KEGG R03921

19. UDP-glucose:NAD+ 6-oxidoreductase, EC 1.1.1.22
   H2O + UDP-D-glucose(2-) + 2 NAD(+) ⇌ 3 H(+) + 2 NADH(2-) + UDP-alpha-D-glucuronate(3-)  (intracellular)
   Genes: BAS5049
   KEGG R00286

20. protein-Npi-phospho-L-histidine:sugar phosphotransferase, EC 2.7.1.69
   2 H(+) + Sucrose 6-phosphate + Protein histidine ⇌ sucrose + Protein N(pi)-phospho-L-histidine  (intracellular)
   Genes: BAS0718 or BAS0784
   KEGG R00811

21. R02780, EC 2.7.1.69
   2 H(+) + alpha,alpha-trehalose 6-phosphate(2-) + Protein histidine ⇌ alpha,alpha-trehalose + Protein N(pi)-phospho-L-histidine  (intracellular)
   Genes: BAS0598 or BAS5169
   KEGG R02780, R06229

22. Protein-N(pai)-phosphohistidine:sugar N(pai)-phosphotransferase, EC 2.7.1.69
   2 H(+) + maltose 6'-phosphate(2-) + Protein histidine ⇌ maltose + Protein N(pi)-phospho-L-histidine  (intracellular)
   Genes: BAS5169
   KEGG R04111, R06236

Genes: BAS4767, BAS4790, BAS4165, BAS4789, BAS5049, BAS0716, BAS0717, BAS0357, BAS0718, BAS0784, BAS4759, BAS4760, BAS4761, BAS0599, BAS3291, BAS4757, BAS4758, BAS3924, BAS0598, BAS5169